Tryptophan metabolism in Lactobacillus crispatus
Subsystem of Lactobacillus crispatus strain C037 (Tjmoutinho/Lactobacillus), a genome-scale metabolic model of Lactobacillus crispatus. It holds 5 reactions and 2 genes.
The model file names no subsystems; reactions are grouped by the subsystem or pathway that their identifiers have in BiGG, VMH, KEGG or MetaCyc, so a group may be only a fragment of its pathway.

reaction | equation | compartment | EC | gene rule | PMID
rxn03360_c: 5-Hydroxykynurenamine decarboxy-lyase | CO2 + 5-Hydroxykynurenamine ⇌ H+ + 5-Hydroxykynurenine | cytosol | 4.1.1.28 | 47770__SBML_DOT*SBML_DOT__peg_._655 | -
rxn00484_c: L-Tryptophan decarboxy-lyase | L-Tryptophan + H+ → CO2 + Tryptamine | cytosol | 4.1.1.105, 4.1.1.28 | 47770__SBML_DOT*SBML_DOT__peg_._655 | -
rxn03366_c: rxn03366 | H2O + NADP + 5-(2'-Formylethyl)-4,6-dihydroxypicolinate ⇌ NADPH + 2 H+ + 5-(2'-Carboxyethyl)-4,6-dihydroxypicolinate | cytosol | 1.2.1.- | 47770__SBML_DOT*SBML_DOT__peg_._1140 | -
rxn03365_c: rxn03365 | H2O + NAD + 5-(2'-Formylethyl)-4,6-dihydroxypicolinate ⇌ NADH + 2 H+ + 5-(2'-Carboxyethyl)-4,6-dihydroxypicolinate | cytosol | 1.2.1.- | 47770__SBML_DOT*SBML_DOT__peg_._1140 | -
rxn01948_c: 5-Hydroxy-L-tryptophan decarboxy-lyase | H+ + 5-Hydroxy-L-tryptophan ⇌ CO2 + Serotonin | cytosol | 4.1.1.28 | 47770__SBML_DOT*SBML_DOT__peg_._655 | -